# Metabolic pathways - Subtercola sp. PAMC28395 (part 5 of 6)
KEGG pathway subt01100
Organism: Subtercola sp. PAMC28395 (Prokaryotes > Bacteria > Actinomycetota > Subtercola)
Projected from a reference pathway through KEGG orthologs, so not all of it need apply to this organism.

[Further reactions]
  Phenylacetic acid <=> Phenylacetaldehyde. Phenylacetaldehyde + NAD+ + H2O <=> Phenylacetic acid + NADH + H+ (R02536, EC 1.2.1.39). Catalysed by phenylacetaldehyde dehydrogenase: KPL76_11645.
  Benzene-1,2,4-triol <=> 2-Maleylacetate. Benzene-1,2,4-triol + Oxygen <=> 2-Maleylacetate (R03891, EC 1.13.11.37). Catalysed by hydroxyquinol 1,2-dioxygenase: KPL76_07455.
  Benzene-1,2,4-triol <=> 3-Hydroxy-cis,cis-muconate. Benzene-1,2,4-triol + Oxygen <=> 3-Hydroxy-cis,cis-muconate (R04061, EC 1.13.11.37). Catalysed by hydroxyquinol 1,2-dioxygenase: KPL76_07455.
  4-Hydroxyphenylacetaldehyde <=> 4-Hydroxyphenylacetate. 4-Hydroxyphenylacetaldehyde + NAD+ + H2O <=> 4-Hydroxyphenylacetate + NADH + H+ (R02695, EC 1.2.1.39). Catalysed by phenylacetaldehyde dehydrogenase: KPL76_11645.
  Mandelonitrile <=> Prunasin. Prunasin + H2O <=> Mandelonitrile + D-Glucose (R02558, EC 3.2.1.21). Catalysed by beta-glucosidase: KPL76_01340, KPL76_06955, KPL76_13860.
  Prunasin <=> Amygdalin. Prunasin + D-Glucose <=> Amygdalin + H2O (R02985, EC 3.2.1.21). Catalysed by beta-glucosidase: KPL76_01340, KPL76_06955, KPL76_13860.
  Quercetin <=> Isoquercitrin. Isoquercitrin + H2O <=> Quercetin + beta-D-Glucose (R13065, EC 3.2.1.21). Catalysed by beta-glucosidase: KPL76_01340, KPL76_06955, KPL76_13860.
  Itaconate <=> Itaconyl-CoA. ATP + Itaconate + CoA <=> ADP + Orthophosphate + Itaconyl-CoA (R02404, EC 6.2.1.5). Catalysed by succinyl-CoA synthetase alpha subunit: sucD; succinyl-CoA synthetase beta subunit: sucC.
  D-Fructose 6-phosphate <=> D-Fructose 1,6-bisphosphate. Diphosphate + D-Fructose 6-phosphate <=> Orthophosphate + D-Fructose 1,6-bisphosphate (R00764, EC 2.7.1.90). Catalysed by ATP-dependent phosphofructokinase / diphosphate-dependent phosphofructokinase: KPL76_11200.
  GTP <=> Guanosine 3'-diphosphate 5'-triphosphate. ATP + GTP <=> AMP + Guanosine 3'-diphosphate 5'-triphosphate (R00429, EC 2.7.6.5). Catalysed by GTP diphosphokinase / guanosine-3',5'-bis(diphosphate) 3'-diphosphatase: KPL76_11575.
  Guanosine 3'-diphosphate 5'-triphosphate <=> Guanosine 3',5'-bis(diphosphate). Guanosine 3'-diphosphate 5'-triphosphate + H2O <=> Guanosine 3',5'-bis(diphosphate) + Orthophosphate (R03409, EC 3.6.1.11, 3.6.1.40). Catalysed by exopolyphosphatase / guanosine-5'-triphosphate,3'-diphosphate pyrophosphatase: KPL76_14610.
  Guanosine 3',5'-bis(diphosphate) <=> GDP. Guanosine 3',5'-bis(diphosphate) + H2O <=> GDP + Diphosphate (R00336, EC 3.1.7.2). Catalysed by GTP diphosphokinase / guanosine-3',5'-bis(diphosphate) 3'-diphosphatase: KPL76_11575.
  GDP <=> GTP. GTP + Pyruvate <=> GDP + Phosphoenolpyruvate (R00430, EC 2.7.1.40). Catalysed by pyruvate kinase: pyk.
  Guanine <=> GMP. GMP + Diphosphate <=> Guanine + 5-Phospho-alpha-D-ribose 1-diphosphate (R01229, EC 2.4.2.8). Catalysed by hypoxanthine phosphoribosyltransferase: hpt (KPL76_01870).
  Xanthine <=> Xanthosine 5'-phosphate. Xanthosine 5'-phosphate + Diphosphate <=> Xanthine + 5-Phospho-alpha-D-ribose 1-diphosphate (R02142, EC 2.4.2.8). Catalysed by hypoxanthine phosphoribosyltransferase: hpt.
  Xanthosine 5'-phosphate <=> Xanthosine. Xanthosine 5'-phosphate + H2O <=> Xanthosine + Orthophosphate (R02719, EC 3.1.3.5). Catalysed by 5'-nucleotidase: KPL76_05185.
  Xanthosine <=> Xanthine. Xanthosine + Orthophosphate <=> Xanthine + alpha-D-Ribose 1-phosphate (R02297, EC 2.4.2.1). Catalysed by purine-nucleoside phosphorylase: KPL76_06545.
  dGTP <=> dGMP. dGTP + H2O <=> dGMP + Diphosphate (R01855, EC 3.6.1.-). Catalysed by XTP/dITP diphosphohydrolase: KPL76_13250.
  dGTP <=> Deoxyguanosine. dGTP + H2O <=> Deoxyguanosine + Triphosphate (R01856, EC 3.1.5.1). Catalysed by dGTPase: KPL76_12200.
  Deoxyguanosine <=> dGMP. dGMP + H2O <=> Deoxyguanosine + Orthophosphate (R01968, EC 3.1.3.5). Catalysed by 5'-nucleotidase: KPL76_05185.
  Deoxyguanosine <=> Guanine. Deoxyguanosine + Orthophosphate <=> Guanine + 2-Deoxy-D-ribose 1-phosphate (R01969, EC 2.4.2.1). Catalysed by purine-nucleoside phosphorylase: KPL76_06545.
  Dihydrofolate <=> Folate. Dihydrofolate + NAD+ <=> Folate + NADH + H+ (R02235, EC 1.5.1.3). Catalysed by dihydrofolate reductase: KPL76_01370.
  Folate <=> Tetrahydrofolate. Tetrahydrofolate + 2 NAD+ <=> Folate + 2 NADH + 2 H+ (R00937, EC 1.5.1.3). Catalysed by dihydrofolate reductase: KPL76_01370.
  Tetrahydrofolate <=> 10-Formyltetrahydrofolate. 10-Formyltetrahydrofolate + H2O <=> Formate + Tetrahydrofolate (R00944, EC 3.5.1.10). Catalysed by formyltetrahydrofolate deformylase: purU (KPL76_06380).
  Folinic acid <=> 5,10-Methenyltetrahydrofolate. ATP + Folinic acid + H+ <=> ADP + Orthophosphate + 5,10-Methenyltetrahydrofolate (R02301, EC 6.3.3.2). Catalysed by 5-formyltetrahydrofolate cyclo-ligase: KPL76_14555.
  Tetrahydrofolate <=> 10-Formyltetrahydrofolate. L-Methionyl-tRNA + 10-Formyltetrahydrofolate <=> Tetrahydrofolate + N-Formylmethionyl-tRNA (R03940, EC 2.1.2.9). Catalysed by methionyl-tRNA formyltransferase: fmt (KPL76_11430).
  Tetrahydrofolate <=> 5,10-Methenyltetrahydrofolate. 5'-Phosphoribosylglycinamide + 5,10-Methenyltetrahydrofolate + H2O <=> 5'-Phosphoribosyl-N-formylglycinamide + Tetrahydrofolate (R04326, EC 2.1.2.2). Catalysed by phosphoribosylglycinamide formyltransferase 1: KPL76_00580.
  Folate <=> Tetrahydrofolate. Tetrahydrofolate + 2 NADP+ <=> Folate + 2 NADPH + 2 H+ (R00940, EC 1.5.1.3). Catalysed by dihydrofolate reductase: KPL76_01370.
  Dihydrofolate <=> Folate. Dihydrofolate + NADP+ <=> Folate + NADPH + H+ (R02236, EC 1.5.1.3). Catalysed by dihydrofolate reductase: KPL76_01370.
  L-Methionine <=> Methanethiol. O-Acetyl-L-homoserine + Methanethiol <=> L-Methionine + Acetate (R00651, EC 2.5.1.49). Catalysed by O-acetylhomoserine (thiol)-lyase: KPL76_13010, KPL76_14240.
  Thiosulfate <=> Sulfite. Thiosulfate + Cyanide ion <=> Sulfite + Thiocyanate (R01931, EC 2.8.1.1). Catalysed by thiosulfate/3-mercaptopyruvate sulfurtransferase: KPL76_05545, KPL76_11815, KPL76_14250.
  Adenylyl sulfate <=> P1,P4-Bis(5'-adenosyl)tetraphosphate. Adenylyl sulfate + ATP <=> Sulfate + P1,P4-Bis(5'-adenosyl)tetraphosphate (R01618, EC 2.7.7.53). Catalysed by ATP adenylyltransferase: KPL76_11625.
  Adenosine <=> Adenine. Adenosine + Orthophosphate <=> Adenine + alpha-D-Ribose 1-phosphate (R01561, EC 2.4.2.1). Catalysed by purine-nucleoside phosphorylase: KPL76_06545.
  P1,P4-Bis(5'-adenosyl)tetraphosphate <=> ADP. ADP + ATP <=> Orthophosphate + P1,P4-Bis(5'-adenosyl)tetraphosphate (R00126, EC 2.7.7.53). Catalysed by ATP adenylyltransferase: KPL76_11625.
  3',5'-Cyclic AMP <=> AMP. 3',5'-Cyclic AMP + H2O <=> AMP (R00191, EC 3.1.4.53). Catalysed by 3',5'-cyclic-AMP phosphodiesterase: KPL76_08570, KPL76_12420.
  dATP <=> dADP. dATP + Pyruvate <=> dADP + Phosphoenolpyruvate (R01138, EC 2.7.1.40). Catalysed by pyruvate kinase: pyk.
  dADP <=> dAMP. ATP + dAMP <=> ADP + dADP (R01547, EC 2.7.4.3). Catalysed by adenylate kinase: KPL76_00905, KPL76_01145.
  dAMP <=> Deoxyadenosine. dAMP + H2O <=> Deoxyadenosine + Orthophosphate (R02088, EC 3.1.3.5). Catalysed by 5'-nucleotidase: KPL76_05185.
  Deoxyadenosine <=> Deoxyinosine. Deoxyadenosine + H2O <=> Deoxyinosine + Ammonia (R02556, EC 3.5.4.4). Catalysed by adenosine deaminase: KPL76_06520, add.
  Deoxyadenosine <=> Adenine. Deoxyadenosine + Orthophosphate <=> Adenine + 2-Deoxy-D-ribose 1-phosphate (R02557, EC 2.4.2.1). Catalysed by purine-nucleoside phosphorylase: KPL76_06545.
  Dimethyl sulfone <=> Methanesulfonic acid. Dimethyl sulfone + 2 Reduced FMN + 2 Oxygen <=> Methanesulfonic acid + Formaldehyde + 2 FMN + 2 H2O (R10203, EC 1.14.14.35). Catalysed by dimethylsulfone monooxygenase: KPL76_03460.
  Methanesulfonic acid <=> Sulfite. Methanesulfonic acid + Reduced FMN + Oxygen <=> FMN + Sulfite + H2O + Formaldehyde (R10206, EC 1.14.14.34, 1.14.14.5). Catalysed by FMN reductase: KPL76_05635.
  Inosine <=> Hypoxanthine. Inosine + H2O <=> Hypoxanthine + D-Ribose (R01770, EC 3.2.2.2). Catalysed by inosine/uridine nucleosidase: KPL76_06515.
  Hypoxanthine <=> Adenine. Adenine + H2O <=> Hypoxanthine + Ammonia (R01244, EC 3.5.4.2). Catalysed by adenine deaminase: KPL76_07915, add (KPL76_14475).
  Hypoxanthine <=> Deoxyinosine. Deoxyinosine + Orthophosphate <=> Hypoxanthine + 2-Deoxy-D-ribose 1-phosphate (R02748, EC 2.4.2.1). Catalysed by purine-nucleoside phosphorylase: KPL76_06545.
  IMP <=> Hypoxanthine. IMP + Diphosphate <=> Hypoxanthine + 5-Phospho-alpha-D-ribose 1-diphosphate (R01132, EC 2.4.2.8). Catalysed by hypoxanthine phosphoribosyltransferase: hpt.
  IMP <=> GMP. IMP + Ammonia + NADP+ <=> GMP + NADPH + H+ (R01134, EC 1.7.1.7). Catalysed by GMP reductase: KPL76_13075.
  Dimethylallyl diphosphate <=> tRNA containing 6-isopentenyladenosine. Dimethylallyl diphosphate + tRNA adenine <=> Diphosphate + tRNA containing 6-isopentenyladenosine (R01122, EC 2.5.1.75). Catalysed by tRNA dimethylallyltransferase: miaA (KPL76_09780).
  3-Methyl-2-oxobutanoic acid <=> [Dihydrolipoyllysine-residue (2-methylpropanoyl)transferase] S-(2-methylpropanoyl)dihydrolipoyllysine. 3-Methyl-2-oxobutanoic acid + Enzyme N6-(lipoyl)lysine <=> [Dihydrolipoyllysine-residue (2-methylpropanoyl)transferase] S-(2-methylpropanoyl)dihydrolipoyllysine + CO2 (R01701, EC 1.2.4.4). Catalysed by 2-oxoisovalerate dehydrogenase E1 component subunit alpha: KPL76_04440; 2-oxoisovalerate dehydrogenase E1 component subunit beta: KPL76_04435; 2-oxoisovalerate dehydrogenase E1 component: KPL76_03885.
  2-Oxobutanoate <=> 2-(alpha-Hydroxypropyl)thiamine diphosphate. 2-Oxobutanoate + Thiamin diphosphate <=> 2-(alpha-Hydroxypropyl)thiamine diphosphate + CO2 (R10996, EC 1.2.4.4). Catalysed by 2-oxoisovalerate dehydrogenase E1 component subunit alpha: KPL76_04440; 2-oxoisovalerate dehydrogenase E1 component subunit beta: KPL76_04435; 2-oxoisovalerate dehydrogenase E1 component: KPL76_03885.
  2-(alpha-Hydroxypropyl)thiamine diphosphate <=> Enzyme N6-(S-propyldihydrolipoyl)lysine. 2-(alpha-Hydroxypropyl)thiamine diphosphate + Enzyme N6-(lipoyl)lysine <=> Enzyme N6-(S-propyldihydrolipoyl)lysine + Thiamin diphosphate (R10997, EC 1.2.4.4). Catalysed by 2-oxoisovalerate dehydrogenase E1 component subunit alpha: KPL76_04440; 2-oxoisovalerate dehydrogenase E1 component subunit beta: KPL76_04435; 2-oxoisovalerate dehydrogenase E1 component: KPL76_03885.
  (S)-3-Methyl-2-oxopentanoic acid <=> [Dihydrolipoyllysine-residue (2-methylpropanoyl)transferase] S-(2-methylbutanoyl)dihydrolipoyllysine. (S)-3-Methyl-2-oxopentanoic acid + Enzyme N6-(lipoyl)lysine <=> [Dihydrolipoyllysine-residue (2-methylpropanoyl)transferase] S-(2-methylbutanoyl)dihydrolipoyllysine + CO2 (R04225, EC 1.2.4.4). Catalysed by 2-oxoisovalerate dehydrogenase E1 component subunit alpha: KPL76_04440; 2-oxoisovalerate dehydrogenase E1 component subunit beta: KPL76_04435; 2-oxoisovalerate dehydrogenase E1 component: KPL76_03885.
  (S)-2-Methylbutanoyl-CoA <=> [Dihydrolipoyllysine-residue (2-methylpropanoyl)transferase] S-(2-methylbutanoyl)dihydrolipoyllysine. (S)-2-Methylbutanoyl-CoA + Enzyme N6-(dihydrolipoyl)lysine <=> CoA + [Dihydrolipoyllysine-residue (2-methylpropanoyl)transferase] S-(2-methylbutanoyl)dihydrolipoyllysine (R03174, EC 2.3.1.168). Catalysed by 2-oxoisovalerate dehydrogenase E2 component (dihydrolipoyl transacylase): KPL76_04430.
  alpha-D-Glucose <=> D-Fructose (R00878, EC 5.3.1.5). Catalysed by xylose isomerase: xylA (KPL76_05600).
  D-Fructose <=> D-Fructose 6-phosphate. ATP + D-Fructose <=> ADP + D-Fructose 6-phosphate (R00760, EC 2.7.1.4). Catalysed by fructokinase: KPL76_01530, KPL76_02090.
  D-Fructose 1-phosphate <=> Glycerone phosphate. D-Fructose 1-phosphate <=> Glycerone phosphate + D-Glyceraldehyde (R02568, EC 4.1.2.13). Catalysed by fructose-bisphosphate aldolase, class II: fbaA.
  alpha-D-Glucose <=> beta-D-Glucose (R01602, EC 5.1.3.3). Catalysed by aldose 1-epimerase: KPL76_00515, KPL76_08410.
  beta-D-Glucose <=> beta-D-Glucose 6-phosphate. ATP + beta-D-Glucose <=> ADP + beta-D-Glucose 6-phosphate (R01600, EC 2.7.1.2). Catalysed by glucokinase: KPL76_05000, KPL76_10445.
  beta-D-Glucose <=> beta-D-Glucose 6-phosphate. Polyphosphate + beta-D-Glucose <=> Polyphosphate + beta-D-Glucose 6-phosphate (R02187, EC 2.7.1.63). Catalysed by polyphosphate glucokinase: KPL76_12025.
  alpha-D-Glucose <=> Dextrin. Dextrin + H2O <=> D-Glucose + Dextrin (R01791, EC 3.2.1.10). Catalysed by oligo-1,6-glucosidase: KPL76_03695.
  CTP <=> CMP. CTP + H2O <=> CMP + Diphosphate (R00515, EC 3.6.1.-). Catalysed by nucleoside triphosphate pyrophosphatase: KPL76_06570.
  CMP <=> Cytidine. CMP + H2O <=> Cytidine + Orthophosphate (R00511, EC 3.1.3.5). Catalysed by 5'-nucleotidase: KPL76_05185.
  Cytidine <=> Uridine. Cytidine + H2O <=> Uridine + Ammonia (R01878, EC 3.5.4.5). Catalysed by cytidine deaminase: KPL76_06505.
  Uridine <=> Uracil. Uridine + H2O <=> Uracil + D-Ribose (R01080, EC 3.2.2.3). Catalysed by inosine/uridine nucleosidase: KPL76_06515.
  Uracil <=> Cytosine. Cytosine + H2O <=> Uracil + Ammonia (R00974, EC 3.5.4.1). Catalysed by cytosine/creatinine deaminase: KPL76_08315.
  Uracil <=> Pseudouridine 5'-phosphate. Uracil + D-Ribose 5-phosphate <=> Pseudouridine 5'-phosphate + H2O (R01055, EC 4.2.1.70). Catalysed by pseudouridylate synthase: KPL76_12440.
  CDP <=> CMP. ATP + CMP <=> ADP + CDP (R00512, EC 2.7.4.25). Catalysed by CMP/dCMP kinase: cmk (KPL76_10010).
  dCTP <=> dUTP. dCTP + H2O <=> dUTP + Ammonia (R02325, EC 3.5.4.13). Catalysed by dCTP deaminase: KPL76_05025.
  dUDP <=> dUMP. ATP + dUMP <=> ADP + dUDP (R02098, EC 2.7.4.9). Catalysed by dTMP kinase: tmk.
  Cadaverine <=> 5-Aminopentanal. Cadaverine + H2O + Oxygen <=> 5-Aminopentanal + Ammonia + Hydrogen peroxide (R06740, EC 1.4.3.21). Catalysed by primary-amine oxidase: KPL76_09305.
  L-Serine <=> Dehydroalanine. L-Serine <=> Dehydroalanine + H2O (R00590, EC 4.3.1.17). Catalysed by L-serine dehydratase: KPL76_14355.
  L-Serine <=> L-Cysteine. L-Serine + Hydrogen sulfide <=> L-Cysteine + H2O (R00891, EC 4.2.1.22). Catalysed by cystathionine beta-synthase: KPL76_02310.
  L-Serine <=> 5,10-Methylenetetrahydromethanopterin. L-Serine + 5,6,7,8-Tetrahydromethanopterin <=> 5,10-Methylenetetrahydromethanopterin + Glycine + H2O (R09099, EC 2.1.2.1). Catalysed by glycine hydroxymethyltransferase: KPL76_00520.
  Chitobiose <=> N-Acetyl-D-glucosamine. Chitobiose + H2O <=> 2 N-Acetyl-D-glucosamine (R00022, EC 3.2.1.52). Catalysed by beta-N-acetylhexosaminidase: KPL76_14305.
  Uroporphyrinogen I <=> Coproporphyrinogen I. Uroporphyrinogen I <=> Coproporphyrinogen I + 4 CO2 (R04972, EC 4.1.1.37). Catalysed by uroporphyrinogen decarboxylase: hemE.
  Protoporphyrin <=> Magnesium protoporphyrin. ATP + Protoporphyrin + Magnesium cation + H2O <=> ADP + Orthophosphate + Magnesium protoporphyrin + 2 H+ (R03877, EC 6.6.1.1). Catalysed by magnesium chelatase subunit I: KPL76_07530.
  Heme <=> Heme O. Heme + H2O + trans,trans-Farnesyl diphosphate <=> Heme O + Diphosphate (R07411, EC 2.5.1.141). Catalysed by heme o synthase: KPL76_11110.
  Heme O <=> Heme A. Heme O + H2O + 2 Acceptor <=> Heme A + 2 Reduced acceptor (R07412, EC 1.17.99.9). Catalysed by heme a synthase: KPL76_11100.
  Hydroxyproline <=> L-1-Pyrroline-3-hydroxy-5-carboxylate. Hydroxyproline + NAD+ <=> L-1-Pyrroline-3-hydroxy-5-carboxylate + NADH + H+ (R03291, EC 1.5.1.2). Catalysed by pyrroline-5-carboxylate reductase: proC.
  Hydroxyproline <=> L-1-Pyrroline-3-hydroxy-5-carboxylate. Hydroxyproline + NADP+ <=> L-1-Pyrroline-3-hydroxy-5-carboxylate + NADPH + H+ (R03293, EC 1.5.1.2). Catalysed by pyrroline-5-carboxylate reductase: proC.
  alpha-D-Ribose 1-phosphate <=> D-Ribose 5-phosphate (R01057, EC 5.4.2.2). Catalysed by phosphoglucomutase: pgm.
  UMP <=> UTP. UTP + H2O <=> UMP + Diphosphate (R00662, EC 3.6.1.-). Catalysed by nucleoside triphosphate pyrophosphatase: KPL76_06570.
  UMP <=> Uridine. UMP + H2O <=> Uridine + Orthophosphate (R00963, EC 3.1.3.5). Catalysed by 5'-nucleotidase: KPL76_05185.
  UMP <=> Uracil. UMP + Diphosphate <=> Uracil + 5-Phospho-alpha-D-ribose 1-diphosphate (R00966, EC 2.4.2.9). Catalysed by uracil phosphoribosyltransferase: upp (KPL76_02780); pyrimidine operon attenuation protein / uracil phosphoribosyltransferase: pyrR (KPL76_11490).
  Thiamin diphosphate <=> Thiamin monophosphate. Thiamin diphosphate + H2O <=> Thiamin monophosphate + Orthophosphate (R00615, EC 3.6.1.-). Catalysed by ribosome biogenesis GTPase / thiamine phosphate phosphatase: rsgA.
  Thiamin diphosphate <=> Thiamin triphosphate. Thiamin diphosphate + ADP <=> Thiamin triphosphate + AMP (R11319, EC 2.7.4.3). Catalysed by adenylate kinase: KPL76_00905, KPL76_01145.
  Inositol 1-phosphate <=> myo-Inositol. Inositol 1-phosphate + H2O <=> myo-Inositol + Orthophosphate (R01185, EC 3.1.3.25). Catalysed by myo-inositol-1(or 4)-monophosphatase: KPL76_02580.
  2,4,6/3,5-Pentahydroxycyclohexanone <=> 3D-3,5/4-Trihydroxycyclohexane-1,2-dione. 2,4,6/3,5-Pentahydroxycyclohexanone <=> 3D-3,5/4-Trihydroxycyclohexane-1,2-dione + H2O (R02782, EC 4.2.1.44). Catalysed by inosose dehydratase: KPL76_00410.
  Menaquinone <=> Menaquinol. Menaquinone + H+ + NADH <=> Menaquinol + NAD+ (R02964, EC 1.6.5.2). Catalysed by NAD(P)H dehydrogenase (quinone): KPL76_04275, KPL76_12365.
  4-Hydroxybenzoate <=> 3,4-Dihydroxybenzoate. 4-Hydroxybenzoate + Oxygen + NADPH + H+ <=> 3,4-Dihydroxybenzoate + NADP+ + H2O (R01298, EC 1.14.13.2). Catalysed by p-hydroxybenzoate 3-monooxygenase: KPL76_03390.
  2-Polyprenyl-6-methoxy-1,4-benzoquinone <=> 2-Polyprenyl-3-methyl-6-methoxy-1,4-benzoquinone. 2-Polyprenyl-6-methoxy-1,4-benzoquinone + S-Adenosyl-L-methionine <=> 2-Polyprenyl-3-methyl-6-methoxy-1,4-benzoquinone + S-Adenosyl-L-homocysteine (R08774). Catalysed by demethylmenaquinone methyltransferase / 2-methoxy-6-polyprenyl-1,4-benzoquinol methylase: ubiE.
  Links Ubiquinol and Ubiquinone. 2 Ubiquinol + Oxygen + 4 H+ <=> 2 Ubiquinone + 2 H2O + 4 H+ (R11325, EC 7.1.1.7). Catalysed by cytochrome bd ubiquinol oxidase subunit I: KPL76_09580, KPL76_10730; cytochrome bd ubiquinol oxidase subunit II: cydB (KPL76_09585), cydB (KPL76_10735).
  meso-2,6-Diaminoheptanedioate <=> UDP-N-acetylmuramoyl-L-alanyl-gamma-D-glutamyl-meso-2,6-diaminopimelate. ATP + UDP-N-acetylmuramoyl-L-alanyl-D-glutamate + meso-2,6-Diaminoheptanedioate <=> ADP + Orthophosphate + UDP-N-acetylmuramoyl-L-alanyl-gamma-D-glutamyl-meso-2,6-diaminopimelate (R02788, EC 6.3.2.13). Catalysed by UDP-N-acetylmuramoyl-L-alanyl-D-glutamate--2,6-diaminopimelate ligase: KPL76_10500.
  UDP-N-acetylmuramoyl-L-alanyl-gamma-D-glutamyl-meso-2,6-diaminopimelate <=> UDP-N-acetylmuramoyl-L-alanyl-D-glutamyl-6-carboxy-L-lysyl-D-alanyl-D-alanine. ATP + UDP-N-acetylmuramoyl-L-alanyl-gamma-D-glutamyl-meso-2,6-diaminopimelate + D-Alanyl-D-alanine <=> ADP + Orthophosphate + UDP-N-acetylmuramoyl-L-alanyl-D-glutamyl-6-carboxy-L-lysyl-D-alanyl-D-alanine (R04617, EC 6.3.2.10). Catalysed by UDP-N-acetylmuramoyl-tripeptide--D-alanyl-D-alanine ligase: KPL76_10505.
  UDP-N-acetylmuramoyl-L-alanyl-D-glutamyl-6-carboxy-L-lysyl-D-alanyl-D-alanine <=> Undecaprenyl-diphospho-N-acetylmuramoyl-L-alanyl-D-glutamyl-meso-2,6-diaminopimeloyl-D-alanyl-D-alanine. UDP-N-acetylmuramoyl-L-alanyl-D-glutamyl-6-carboxy-L-lysyl-D-alanyl-D-alanine + di-trans,poly-cis-Undecaprenyl phosphate <=> UMP + Undecaprenyl-diphospho-N-acetylmuramoyl-L-alanyl-D-glutamyl-meso-2,6-diaminopimeloyl-D-alanyl-D-alanine (R05630, EC 2.7.8.13). Catalysed by phospho-N-acetylmuramoyl-pentapeptide-transferase: mraY (KPL76_10510).
  Undecaprenyl-diphospho-N-acetylmuramoyl-L-alanyl-D-glutamyl-meso-2,6-diaminopimeloyl-D-alanyl-D-alanine <=> Undecaprenyl-diphospho-N-acetylmuramoyl-(N-acetylglucosamine)-L-alanyl-D-glutamyl-meso-2,6-diaminopimeloyl-D-alanyl-D-alanine. Undecaprenyl-diphospho-N-acetylmuramoyl-L-alanyl-D-glutamyl-meso-2,6-diaminopimeloyl-D-alanyl-D-alanine + UDP-N-acetyl-alpha-D-glucosamine <=> Undecaprenyl-diphospho-N-acetylmuramoyl-(N-acetylglucosamine)-L-alanyl-D-glutamyl-meso-2,6-diaminopimeloyl-D-alanyl-D-alanine + UDP (R05032, EC 2.4.1.227). Catalysed by UDP-N-acetylglucosamine--N-acetylmuramyl-(pentapeptide) pyrophosphoryl-undecaprenol N-acetylglucosamine transferase: KPL76_10525.
  Sucrose <=> D-Glucose + D-Fructose. Sucrose + H2O <=> D-Fructose + D-Glucose (R00801, EC 3.2.1.10, 3.2.1.20). Catalysed by oligo-1,6-glucosidase: KPL76_03695; alpha-glucosidase: KPL76_02575.
  Sucrose <=> D-Fructose. Sucrose + Amylose <=> D-Fructose + Amylose (R01823, EC 2.4.1.4). Catalysed by amylosucrase: KPL76_10780.
  UDP-glucose <=> alpha,alpha'-Trehalose 6-phosphate. UDP-glucose + alpha-D-Glucose 6-phosphate <=> UDP + alpha,alpha'-Trehalose 6-phosphate (R02737, EC 2.4.1.15). Catalysed by trehalose 6-phosphate synthase: KPL76_06985.
  alpha,alpha'-Trehalose 6-phosphate <=> alpha,alpha-Trehalose. alpha,alpha'-Trehalose 6-phosphate + H2O <=> alpha,alpha-Trehalose + Orthophosphate (R02778, EC 3.1.3.12). Catalysed by trehalose 6-phosphate phosphatase: otsB (KPL76_06990).
  Cellobiose <=> D-Glucose. Cellobiose + H2O <=> 2 D-Glucose (R00306, EC 3.2.1.21). Catalysed by beta-glucosidase: KPL76_01340, KPL76_06955, KPL76_13860.
  Cellulose <=> Cellodextrin. Cellulose + H2O <=> Cellulose + Cellodextrin (R11307, EC 3.2.1.4). Catalysed by endoglucanase: KPL76_01380, KPL76_05745, KPL76_05980.
  Cellodextrin <=> Cellobiose. Cellodextrin + (n-2) H2O <=> (n-2) D-Glucose + Cellobiose (R02887, EC 3.2.1.21). Catalysed by beta-glucosidase: KPL76_01340, KPL76_06955, KPL76_13860.
  Cellodextrin <=> Cellobiose (R11308, EC 3.2.1.4). Catalysed by endoglucanase: KPL76_01380, KPL76_05745, KPL76_05980.
  beta-D-Glucoside <=> D-Glucose. beta-D-Glucoside + H2O <=> D-Glucose + ROH (R03527, EC 3.2.1.21). Catalysed by beta-glucosidase: KPL76_01340, KPL76_06955, KPL76_13860.
  D-Glucuronolactone <=> D-Glucarate. D-Glucuronolactone + NAD+ + 2 H2O <=> D-Glucarate + NADH + H+ (R02957, EC 1.2.1.3). Catalysed by aldehyde dehydrogenase (NAD+): KPL76_03440, KPL76_07740, KPL76_12355.
  L-Arabinose <=> L-Ribulose (R01761, EC 5.3.1.4). Catalysed by L-arabinose isomerase: araA (KPL76_00455).
  O-Succinyl-L-homoserine <=> 2-Oxobutanoate. O-Succinyl-L-homoserine + H2O <=> 2-Oxobutanoate + Succinate + Ammonia (R00999, EC 2.5.1.48). Catalysed by cystathionine gamma-synthase: KPL76_02305.
  O-Succinyl-L-homoserine <=> L-Homocysteine. O-Succinyl-L-homoserine + Hydrogen sulfide <=> L-Homocysteine + Succinate (R01288, EC 2.5.1.48). Catalysed by cystathionine gamma-synthase: KPL76_02305.
  Indole-3-acetaldehyde <=> Indole-3-acetate. Indole-3-acetaldehyde + NAD+ + H2O <=> Indole-3-acetate + NADH + H+ (R02678, EC 1.2.1.3). Catalysed by aldehyde dehydrogenase (NAD+): KPL76_03440, KPL76_07740, KPL76_12355.
  (Indol-3-yl)acetamide <=> Indole-3-acetate. (Indol-3-yl)acetamide + H2O <=> Indole-3-acetate + Ammonia (R03096, EC 3.5.1.4). Catalysed by amidase: KPL76_05685, KPL76_07250, KPL76_12980.
  3-Oxoadipate <=> 2-Maleylacetate. 3-Oxoadipate + NAD+ <=> 2-Maleylacetate + NADH + H+ (R02988, EC 1.3.1.32). Catalysed by maleylacetate reductase: KPL76_07440.
  3-Oxoadipate <=> 2-Maleylacetate. 3-Oxoadipate + NADP+ <=> 2-Maleylacetate + NADPH + H+ (R02989, EC 1.3.1.32). Catalysed by maleylacetate reductase: KPL76_07440.
  3,4-Dihydroxyphenylacetaldehyde <=> 3,4-Dihydroxyphenylacetate. 3,4-Dihydroxyphenylacetaldehyde + NAD+ + H2O <=> 3,4-Dihydroxyphenylacetate + NADH + H+ (R03300, EC 1.2.1.39). Catalysed by phenylacetaldehyde dehydrogenase: KPL76_11645.
  L-Formylkynurenine <=> Formylanthranilate. L-Formylkynurenine + H2O <=> Formylanthranilate + L-Alanine (R03936, EC 3.7.1.3). Catalysed by kynureninase: KPL76_07810.
  Anthranilate <=> L-Kynurenine. L-Kynurenine + H2O <=> Anthranilate + L-Alanine (R00987, EC 3.7.1.3). Catalysed by kynureninase: KPL76_07810.
  3-Hydroxyanthranilate <=> Cinnavalininate. 2 3-Hydroxyanthranilate + 4 Oxygen <=> Cinnavalininate + 2 Superoxide + 2 Hydrogen peroxide + 2 H+ (R02670, EC 1.11.1.6). Catalysed by catalase: KPL76_05360.
  Nicotinate D-ribonucleotide <=> Nicotinate. Nicotinate D-ribonucleotide + Diphosphate + ADP + Orthophosphate <=> Nicotinate + 5-Phospho-alpha-D-ribose 1-diphosphate + ATP + H2O + H+ (R01724, EC 6.3.4.21). Catalysed by nicotinate phosphoribosyltransferase: KPL76_13265.
  Nicotinate <=> Nicotinamide. Nicotinamide + H2O <=> Nicotinate + Ammonia (R01268, EC 3.5.1.19). Catalysed by nicotinamidase/pyrazinamidase: KPL76_06370.
  Nicotinate D-ribonucleotide <=> Deamino-NAD+. Deamino-NAD+ + H2O <=> AMP + Nicotinate D-ribonucleotide (R03004, EC 3.6.1.22). Catalysed by NAD+ diphosphatase: nudC (KPL76_13430).
  Nicotinate D-ribonucleotide <=> Nicotinate D-ribonucleoside. Nicotinate D-ribonucleotide + H2O <=> Nicotinate D-ribonucleoside + Orthophosphate (R03346, EC 3.1.3.5). Catalysed by 5'-nucleotidase: KPL76_05185.
  Nicotinate D-ribonucleoside <=> Nicotinate. Nicotinate D-ribonucleoside + Orthophosphate <=> Nicotinate + alpha-D-Ribose 1-phosphate + H+ (R02295, EC 2.4.2.1). Catalysed by purine-nucleoside phosphorylase: KPL76_06545.
  NAD+ <=> NADP+. ATP + NAD+ <=> ADP + NADP+ (R00104, EC 2.7.1.23). Catalysed by NAD+ kinase: KPL76_09960.
  dGDP <=> dGTP. dGTP + Pyruvate <=> dGDP + Phosphoenolpyruvate (R01858, EC 2.7.1.40). Catalysed by pyruvate kinase: pyk.
  dGDP <=> dGMP. ATP + dGMP <=> ADP + dGDP (R02090, EC 2.7.4.8). Catalysed by guanylate kinase: gmk.
  dCDP <=> dCMP. ATP + dCMP <=> ADP + dCDP (R01665, EC 2.7.4.25). Catalysed by CMP/dCMP kinase: cmk.
  Links Enzyme N6-(lipoyl)lysine + 4-Methyl-2-oxopentanoate and [Dihydrolipoyllysine-residue (2-methylpropanoyl)transferase] S-(3-methylbutanoyl)dihydrolipoyllysine. 4-Methyl-2-oxopentanoate + Enzyme N6-(lipoyl)lysine <=> [Dihydrolipoyllysine-residue (2-methylpropanoyl)transferase] S-(3-methylbutanoyl)dihydrolipoyllysine + CO2 (R01702, EC 1.2.4.4). Catalysed by 2-oxoisovalerate dehydrogenase E1 component subunit alpha: KPL76_04440; 2-oxoisovalerate dehydrogenase E1 component subunit beta: KPL76_04435; 2-oxoisovalerate dehydrogenase E1 component: KPL76_03885.
  L-Alanine <=> Pyruvate. L-Alanine + NAD+ + H2O <=> Pyruvate + Ammonia + NADH + H+ (R00396, EC 1.4.1.1). Catalysed by alanine dehydrogenase: ald (KPL76_03245).
  L-Alanine <=> D-Alanine (R00401, EC 5.1.1.1). Catalysed by alanine racemase: alr (KPL76_00740), alr (KPL76_00745).
  2,3-Dihydroxytoluene <=> 2-Hydroxy-6-keto-2,4-heptadienoate. 2,3-Dihydroxytoluene + Oxygen <=> 2-Hydroxy-6-keto-2,4-heptadienoate (R04089, EC 1.13.11.2). Catalysed by catechol 2,3-dioxygenase: KPL76_05370.
  4-Guanidinobutanamide <=> 4-Guanidinobutanoate. 4-Guanidinobutanamide + H2O <=> 4-Guanidinobutanoate + Ammonia (R03180, EC 3.5.1.4). Catalysed by amidase: KPL76_05685, KPL76_07250, KPL76_12980.
  Indole <=> L-Tryptophan. L-Serine + Indole <=> L-Tryptophan + H2O (R00674, EC 4.2.1.20). Catalysed by tryptophan synthase alpha chain: trpA; tryptophan synthase beta chain: trpB.
  Pyridoxal phosphate <=> Pyridoxamine phosphate. Pyridoxamine phosphate + H2O + Oxygen <=> Pyridoxal phosphate + Ammonia + Hydrogen peroxide (R00277, EC 1.4.3.5). Catalysed by pyridoxamine 5'-phosphate oxidase: KPL76_08280, pdxH.
  D-Gluconic acid <=> 6-Phospho-D-gluconate. ATP + D-Gluconic acid <=> ADP + 6-Phospho-D-gluconate (R01737, EC 2.7.1.12). Catalysed by gluconokinase: KPL76_03065.
  3-Hydroxy-9,10-secoandrosta-1,3,5(10)-triene-9,17-dione <=> 3,4-Dihydroxy-9,10-secoandrosta-1,3,5(10)-triene-9,17-dione. 3-Hydroxy-9,10-secoandrosta-1,3,5(10)-triene-9,17-dione + Reduced FMN + Oxygen <=> 3,4-Dihydroxy-9,10-secoandrosta-1,3,5(10)-triene-9,17-dione + FMN + H2O (R09819, EC 1.14.14.12). Catalysed by 3-hydroxy-9,10-secoandrosta-1,3,5(10)-triene-9,17-dione monooxygenase reductase component: KPL76_05630.
  Thymine <=> Thymidine. Thymidine + Orthophosphate <=> Thymine + 2-Deoxy-D-ribose 1-phosphate (R01570, EC 2.4.2.4). Catalysed by thymidine phosphorylase: KPL76_06510.
  Thymidine <=> dTMP. ATP + Thymidine <=> ADP + dTMP (R01567, EC 2.7.1.21). Catalysed by thymidine kinase: KPL76_06000.
  dTTP <=> dTMP. dTTP + H2O <=> dTMP + Diphosphate (R11323, EC 3.6.1.-). Catalysed by nucleoside triphosphate pyrophosphatase: KPL76_06570.
  Thymidine <=> dTMP. dTMP + H2O <=> Thymidine + Orthophosphate (R01569, EC 3.1.3.5). Catalysed by 5'-nucleotidase: KPL76_05185.
  3-Oxopimeloyl-CoA <=> Glutaryl-CoA. 3-Oxopimeloyl-CoA + CoA <=> Glutaryl-CoA + Acetyl-CoA (R05586, EC 2.3.1.16). Catalysed by acetyl-CoA acyltransferase: KPL76_03625, KPL76_11840.
  Biotin <=> Biotinyl-5'-AMP. ATP + Biotin <=> Diphosphate + Biotinyl-5'-AMP (R01074, EC 6.3.4.15). Catalysed by BirA family transcriptional regulator, biotin operon repressor / biotin---[acetyl-CoA-carboxylase] ligase: KPL76_06605.
  Biotinyl-5'-AMP <=> Holo-[carboxylase]. Biotinyl-5'-AMP + Apo-[carboxylase] <=> AMP + Holo-[carboxylase] (R05145, EC 6.3.4.15). Catalysed by BirA family transcriptional regulator, biotin operon repressor / biotin---[acetyl-CoA-carboxylase] ligase: KPL76_06605.
  Allantoate <=> (S)-Ureidoglycine. Allantoate + H2O <=> (S)-Ureidoglycine + Ammonia + CO2 (R02423, EC 3.5.3.9). Catalysed by allantoate deiminase: KPL76_08180.
  HCO3- <=> CO2. HCO3- + H+ <=> CO2 + H2O (R10092, EC 4.2.1.1). Catalysed by carbonic anhydrase: KPL76_13775.
  (S)-Ureidoglycine <=> Glycine. (S)-Ureidoglycine + Glyoxylate <=> Glycine + Oxalureate (R10908, EC 2.6.1.112). Catalysed by (S)-ureidoglycine---glyoxylate transaminase: KPL76_08175.
  ADP-glucose <=> alpha-Maltose 1-phosphate. ADP-glucose + D-Glucose 1-phosphate <=> ADP + alpha-Maltose 1-phosphate (R11530, EC 2.4.1.342). Catalysed by alpha-maltose-1-phosphate synthase: glgA (KPL76_11035).
  alpha-Maltose 1-phosphate <=> Amylose. alpha-Maltose 1-phosphate + Amylose(n) <=> Orthophosphate + Amylose(n+2) (R09994, EC 2.4.99.16). Catalysed by starch synthase (maltosyl-transferring): KPL76_08655.
  Starch <=> Dextrin. Starch <=> Dextrin + Maltose (R02112, EC 3.2.1.1, 3.2.1.2). Catalysed by beta-amylase: KPL76_13330; maltose alpha-D-glucosyltransferase / alpha-amylase: treS (KPL76_11010).
  Maltodextrin <=> Maltose. Maltodextrin + H2O <=> Maltose (R11262, EC 3.2.1.1, 3.2.1.2). Catalysed by beta-amylase: KPL76_13330; maltose alpha-D-glucosyltransferase / alpha-amylase: treS.
  Maltose <=> D-Glucose. Maltose + H2O <=> 2 D-Glucose (R00028, EC 3.2.1.20). Catalysed by alpha-glucosidase: KPL76_02575.
  Maltose <=> alpha,alpha-Trehalose (R01557, EC 5.4.99.16). Catalysed by maltose alpha-D-glucosyltransferase / alpha-amylase: treS.
  Maltose <=> alpha-Maltose 1-phosphate. ATP + Maltose <=> ADP + alpha-Maltose 1-phosphate (R09945, EC 2.7.1.175). Catalysed by maltokinase: KPL76_12410.
  S-Adenosyl-L-homocysteine <=> S-Inosyl-L-homocysteine. S-Adenosyl-L-homocysteine + H2O <=> S-Inosyl-L-homocysteine + Ammonia (R00193, EC 3.5.4.28). Catalysed by 5-methylthioadenosine/S-adenosylhomocysteine deaminase: KPL76_07910.
  Tetrahydrobiopterin <=> 7,8-Dihydrobiopterin. Tetrahydrobiopterin + NADP+ <=> 7,8-Dihydrobiopterin + NADPH + H+ (R11765, EC 1.5.1.3). Catalysed by dihydrofolate reductase: KPL76_01370.
  Naringenin <=> Naringenin 7-O-beta-D-glucoside. Naringenin 7-O-beta-D-glucoside + H2O <=> Naringenin + beta-D-Glucose (R13081, EC 3.2.1.21). Catalysed by beta-glucosidase: KPL76_01340, KPL76_06955, KPL76_13860.
